Phosphatidylcholine Biosynthesis PC(14:0/18:2(9Z,12Z)) (SMP0086739, PW087758)

Organism: Rattus norvegicus
Category: Metabolite Pathway / Metabolic
Propagated by homology from PW015094

Summary:
Phosphatidylcholines (PC) are a class of phospholipids that incorporate a phosphocholine headgroup into a diacylglycerol backbone. They are the most abundant phospholipid in eukaryotic cell membranes and has both structural and signalling roles. In eukaryotes, there exist two phosphatidylcholine biosynthesis pathways: the Kennedy pathway and the methylation pathway. The Kennedy pathway begins with the direct phosphorylation of free choline into phosphocholine followed by conversion into CDP-choline and subsequently phosphatidylcholine. It is the major synthesis route in animals. The methylation pathway involves the 3 successive methylations of phosphatidylethanolamine to form phosphatidylcholine. The first reaction of the Kennedy pathway involves the cytosol-localized enzyme choline/ethanolamine kinase catalyzing the conversion of choline into phosphocholine. Second, choline-phosphate cytidylyltransferase, localized to the endoplasmic reticulum membrane, catalyzes the conversion of phosphocholine to CDP-choline. Last, choline/ethanolaminephosphotransferase catalyzes phosphatidylcholine biosynthesis from CDP-choline. It requires either magnesium or manganese ions as cofactors. A parallel Kennedy pathway forms phosphatidylethanolamine from ethanolamine - the only difference being a different enzyme, ethanolamine-phosphate cytidylyltransferase, catalyzing the second step. Phosphatidylethanolamine is also synthesized from phosphatidylserine in the mitochondrial membrane by phosphatidylserine decarboxylase. Phosphatidylethanolamine funnels into the methylation pathway in which phosphatidylethanolamine N-methyltransferase (PEMT) then catalyzes three sequential N-methylation steps to convert phosphatidylethanolamine to phosphatidylcholine. PEMT uses S-adenosyl-L-methionine as a methyl donor.

Proteins:
Phosphatidylethanolamine N-methyltransferase (Pemt, Q08388); Phosphatidylserine decarboxylase proenzyme, mitochondrial (Pisd, D3ZAW2); Choline-phosphate cytidylyltransferase A (Pcyt1a, P19836); Ethanolamine-phosphate cytidylyltransferase (Pcyt2, O88637); Choline kinase alpha (Chka, Q01134); Cholinephosphotransferase 1 (Chpt1, Q66H21)

Metabolites:
Adenosine diphosphate; Adenosine triphosphate; CDP-Choline; CDP-Ethanolamine; Carbon dioxide; Choline; Cytidine monophosphate; Cytidine triphosphate; DG(14:0/18:2(9Z,12Z)/0:0); Ethanolamine; Hydrogen Ion; O-Phosphoethanolamine; PC(14:0/18:2(9Z,12Z)); PE(14:0/18:2(9Z,12Z)); PE-NMe(14:0/18:2(9Z,12Z)); PE-NMe2(14:0/18:2(9Z,12Z)); PS(14:0/18:2(9Z,12Z)); Phosphorylcholine; Pyrophosphate; S-Adenosylhomocysteine; S-Adenosylmethionine

Steps:
1. PS(14:0/18:2(9Z,12Z)) => Carbon dioxide + PE(14:0/18:2(9Z,12Z)); catalyst: Phosphatidylserine decarboxylase proenzyme, mitochondrial (Pisd)
2. Transport: PE(14:0/18:2(9Z,12Z)) [Endoplasmic Reticulum Membrane] => PE(14:0/18:2(9Z,12Z)) [Mitochondrial membrane]
3. Transport: PE(14:0/18:2(9Z,12Z)) [Mitochondrial Inner Membrane] => PE(14:0/18:2(9Z,12Z)) [Mitochondrial membrane]
4. PE(14:0/18:2(9Z,12Z)) + S-Adenosylmethionine => S-Adenosylhomocysteine + PE-NMe(14:0/18:2(9Z,12Z)); catalyst: Phosphatidylethanolamine N-methyltransferase (Pemt)
5. PE-NMe(14:0/18:2(9Z,12Z)) + S-Adenosylmethionine => S-Adenosylhomocysteine + PE-NMe2(14:0/18:2(9Z,12Z)); catalyst: Phosphatidylethanolamine N-methyltransferase (Pemt); EC 2.1.1.71
6. PE-NMe2(14:0/18:2(9Z,12Z)) + S-Adenosylmethionine => S-Adenosylhomocysteine + PC(14:0/18:2(9Z,12Z)); catalyst: Phosphatidylethanolamine N-methyltransferase (Pemt); EC 2.1.1.71
7. Transport: PC(14:0/18:2(9Z,12Z)) [Endoplasmic Reticulum Membrane] => PC(14:0/18:2(9Z,12Z)) [Mitochondrial membrane]
8. Ethanolamine + Adenosine triphosphate => Adenosine diphosphate + Hydrogen Ion + O-Phosphoethanolamine; catalyst: Choline/ethanolamine kinase (Chka); EC 2.7.1.82
9. Cytidine triphosphate + O-Phosphoethanolamine => CDP-Ethanolamine + Pyrophosphate; catalyst: Ethanolamine-phosphate cytidylyltransferase (Pcyt2); EC 2.7.7.14
10. CDP-Ethanolamine + DG(14:0/18:2(9Z,12Z)/0:0) => Cytidine monophosphate + PE(14:0/18:2(9Z,12Z)); catalyst: Cholinephosphotransferase 1 (Chpt1)
11. Choline + Adenosine triphosphate => Adenosine diphosphate + Phosphorylcholine; catalyst: Choline/ethanolamine kinase (Chka)
12. Cytidine triphosphate + Phosphorylcholine => CDP-Choline + Pyrophosphate; catalyst: Choline-phosphate cytidylyltransferase (Pcyt1a); EC 2.7.7.15
13. DG(14:0/18:2(9Z,12Z)/0:0) + CDP-Choline => Cytidine monophosphate + Hydrogen Ion + PC(14:0/18:2(9Z,12Z)); catalyst: Cholinephosphotransferase 1 (Chpt1)

References:
PMID 10493918, PMID 15489334, PMID 22673903, PMID 2166941, PMID 8381041